Model Exported from COBRA Toolbox (hongzhonglu/yeast_GEM_multi_omics_analysis): Arginine biosynthesis
Organism: Saccharomyces cerevisiae S288C
8 reactions and 7 genes.

1. acetylglutamate kinase
   ATP + N-acetyl-L-glutamate → ADP + N-acetyl-L-gamma-glutamyl phosphate  (cytoplasm)
   Genes: ARG56

2. N-acetyl-g-glutamyl-phosphate reductase
   H+ + N-acetyl-L-gamma-glutamyl phosphate + NADPH → 2-acetamido-5-oxopentanoate + NADP(+) + phosphate  (cytoplasm)
   Genes: ARG56

3. acteylornithine transaminase
   2-acetamido-5-oxopentanoate + L-glutamate → 2-oxoglutarate + N(2)-acetyl-L-ornithine  (cytoplasm)
   Genes: ARG8

4. ornithine transacetylase
   L-glutamate + N(2)-acetyl-L-ornithine → N-acetyl-L-glutamate + ornithine  (cytoplasm)
   Genes: ARG7

5. arginase
   H2O + L-arginine → ornithine + urea  (cytoplasm)
   Genes: CAR1

6. ornithine carbamoyltransferase
   carbamoyl phosphate + ornithine → H+ + L-citrulline + phosphate  (cytoplasm)
   Genes: ARG3

7. argininosuccinate synthase
   ATP + L-aspartate + L-citrulline ⇌ (N(omega)-L-arginino)succinic acid + AMP + diphosphate + H+  (cytoplasm)
   Genes: ARG1
   Note: MetaNetX ID curated (PR #220)

8. argininosuccinate lyase
   (N(omega)-L-arginino)succinic acid ⇌ fumarate + L-arginine  (cytoplasm)
   Genes: ARG4
   Note: MetaNetX ID curated (PR #220)

Genes: ARG56, ARG8, CAR1, ARG4, ARG1, ARG3, ARG7